# Biosynthesis of unsaturated fatty acids - Xanthomonas citri pv. citri UI7
KEGG pathway xcu01040
Organism: Xanthomonas citri pv. citri UI7 (Prokaryotes > Bacteria > other Gammaproteobacteria > Xanthomonas)
Projected from a reference pathway through KEGG orthologs, so not all of it need apply to this organism.
Class: Metabolism > Lipid metabolism

[Reactions]
Palmitoyl-CoA => Hexadecanoic acid. Palmitoyl-CoA + H2O <=> CoA + Hexadecanoic acid (R01274, EC 3.1.2.2, 3.1.2.20, 3.1.2.-). Catalysed by acyl-CoA thioesterase I: J159_00957; acyl-CoA thioesterase II: J159_01382.
Stearoyl-CoA => Oleoyl-CoA. Stearoyl-CoA + 2 Ferrocytochrome b5 + Oxygen + 2 H+ <=> Oleoyl-CoA + 2 Ferricytochrome b5 + 2 H2O (R02222, EC 1.14.19.1). Catalysed by stearoyl-CoA desaturase (Delta-9 desaturase): J159_01521, J159_00294.
Links Stearoyl-CoA and Oleoyl-CoA. Stearoyl-CoA + NADPH + H+ + Oxygen <=> Oleoyl-CoA + NADP+ + 2 H2O (R12048, EC 1.14.19.-). Catalysed by NADPH-dependent stearoyl-CoA 9-desaturase: J159_04086; stearoyl-CoA 9-desaturase NADPH oxidoreductase: J159_04087.
Palmitoyl-CoA => Palmitoleoyl-CoA. Palmitoyl-CoA + 2 Ferrocytochrome b5 + Oxygen + 2 H+ <=> Palmitoleoyl-CoA + 2 Ferricytochrome b5 + 2 H2O (R12173, EC 1.14.19.1). Catalysed by stearoyl-CoA desaturase (Delta-9 desaturase): J159_01521, J159_00294.
